1321940.5 (emmamglass/Bacterial_Pathogens_GENRE_Database): Glycerolipid metabolism
Organism: Helicobacter pylori UM066
5 reactions and 7 genes.
The model file names no subsystems; reactions are grouped by the subsystem or pathway that their identifiers have in BiGG, VMH, KEGG or MetaCyc, so a group may be only a fragment of its pathway.
Identifiers like mhw:ACT01_07725 are KEGG genes, often of other species, which seem to stand in for this genome's matching genes.

1. Phosphatidylglycerol:Membrane-Derived-Oligosaccharide-D-Glucose Glycerophosphotransferase (rxn06850_c), EC 2.7.8.20
   Phosphatidylglycerol + Diglucosyl-diacylglycerol <=> Glycerophosphoglycoglycerolipid + 1,2-Diacyl-sn-glycerol  (cytosol)
   Genes: mhw:ACT01_07725 or rxy:Rxyl_0854

2. ATP:1,2-diacylglycerol 3-phosphotransferase (rxn06139_c), EC 2.7.1.107
   ATP + 1,2-Diacyl-sn-glycerol <=> ADP + H+ + 1,2-diacyl-sn-glycerol 3-phosphate  (cytosol)
   Genes: hpyu:K751_03880

3. Acyl-Coa:1-Acyl-Sn-Glycerol-3-Phosphate 2-O-Acyltransferase (rxn06140_c), EC 2.3.1.51
   CoA + 2 H+ + 1,2-diacyl-sn-glycerol 3-phosphate <=> 1-Acyl-sn-glycerol 3-phosphate + Acyl-CoA  (cytosol)
   Genes: hpyu:K751_07480

4. acyl-CoA:sn-glycerol-3-phosphate 1-O-acyltransferase (rxn05901_c), EC 2.3.1.15
   Glycerol-3-phosphate + H+ + Acyl-CoA <=> CoA + 1-Acyl-sn-glycerol 3-phosphate  (cytosol)
   Genes: hpyu:K751_06460 or hpo:HMPREF4655_20106

5. UDPglucose:1,2-diacylglycerol 3-D-glucosyltransferase (rxn06219_c), EC 2.4.1.157, 2.4.1.336
   UDP-glucose + 1,2-Diacyl-sn-glycerol <=> Glcbeta1->3acyl2Gro + UDP  (cytosol)
   Genes: mpz:Marpi_0366